. (ModelSEED/MicrobiomeNotebooks): Peptidoglycan biosynthesis
Organism: Clostridium sporogenes ATCC 15579
6 reactions and 6 genes.
The model file names no subsystems; reactions are grouped by the subsystem or pathway that their identifiers have in BiGG, VMH, KEGG or MetaCyc, so a group may be only a fragment of its pathway.

reaction | equation | compartment | EC | gene rule | PMID
rxn03141_c0: UDP-N-acetylmuramoyl-L-alanyl-D-glutamyl-L-lysine:alanyl-D-alanine | ATP + Ala-Ala + UDP-N-acetylmuramoyl-L-alanyl-gamma-D-glutamyl-L-lysine -> ADP + Phosphate + H+ + UDPMurAc(oyl-L-Ala-D-gamma-Glu-L-Lys-D-Ala-D-Ala) | cytosol | 6.3.2.10 | IBJDOL_07870 | -
rxn03903_c0: UDPMurAc(oyl-L-Ala-D-gamma-Glu-L-Lys-D-Ala-D-Ala):undecaprenyl-phosphate phospho-N-acetylmuramoyl-pentapeptide-transferase | Undecaprenylphosphate + UDPMurAc(oyl-L-Ala-D-gamma-Glu-L-Lys-D-Ala-D-Ala) <-> UMP + MurAc(oyl-L-Ala-D-gamma-Glu-L-Lys-D-Ala-D-Ala)-diphospho- undecaprenol | cytosol | 2.7.8.13 | IBJDOL_04690 or IBJDOL_07875 | -
rxn03904_c0: UDP-N-acetylmuramoyl-L-alanyl-gamma-D-glutamyl-meso-2,6-diaminopimeloyl-D-alanyl-D-alanine:undecaprenyl-phosphate phospho-N-acetylmuramoyl-pentapeptide-transferase | Undecaprenylphosphate + UDP-N-acetylmuramoyl-L-alanyl-D-glutamyl-6-carboxy-L-lysyl-D-alanyl- D-alanine <-> UMP + Undecaprenyl-diphospho-N-acetylmuramoyl-L-alanyl-D-glutamyl-meso-2-6-diaminopimeloyl-D-alanyl-D-alanine | cytosol | 2.7.8.13 | IBJDOL_04690 or IBJDOL_07875 | -
rxn03408_c0: UDP-N-acetyl-D-glucosamine:undecaprenyl-diphospho-N-acetylmuramoyl-L-alanyl-gamma-D-glutamyl-meso-2,6-diaminopimeloyl-D-alanyl-D-alanine 4-beta-N-acetylglucosaminlytransferase | UDP-N-acetylglucosamine + Undecaprenyl-diphospho-N-acetylmuramoyl-L-alanyl-D-glutamyl-meso-2-6-diaminopimeloyl-D-alanyl-D-alanine <-> UDP + Undecaprenyl-diphospho-N-acetylmuramoyl--N-acetylglucosamine-L-ala-D-glu-meso-2-6-diaminopimeloyl-D-ala-D-ala | cytosol | 2.4.1.227 | IBJDOL_13815 | -
rxn03933_c0: UDP-N-acetyl-D-glucosamine:N-acetyl-alpha-D-muramyl(oyl-L-Ala-gamma-D-Glu-L-Lys-D-Ala-D-Ala)-diphosphoundecaprenol 4-beta-N-acetylglucosaminlytransferase | UDP-N-acetylglucosamine + MurAc(oyl-L-Ala-D-gamma-Glu-L-Lys-D-Ala-D-Ala)-diphospho- undecaprenol <-> UDP + Undecaprenyl-diphospho-N-acetylmuramoyl-(N-acetylglucosamine)-L-alanyl-gamma-D-glutamyl-L-lysyl-D-alanyl-D-alanine | cytosol | 2.4.1.227 | IBJDOL_13815 | -
rxn03901_c0: Undecaprenyl-diphosphate phosphohydrolase | H2O + Bactoprenyl diphosphate -> Phosphate + 2 H+ + Undecaprenylphosphate | cytosol | 3.6.1.27 | IBJDOL_01785 or IBJDOL_02290 | -

Genes: IBJDOL_13815, IBJDOL_04690, IBJDOL_07875, IBJDOL_07870, IBJDOL_01785, IBJDOL_02290